# Pyrimidine metabolism - Azotobacter vinelandii CA
KEGG pathway avl00240
Organism: Azotobacter vinelandii CA (Prokaryotes > Bacteria > other Gammaproteobacteria > Azotobacter)
Genes are placed on KEGG's reference pathway by orthology. The organism may not use every step.
Class: Metabolism > Nucleotide metabolism

Pyrimidine deoxyribonucleotide biosynthesis, UDP => dTTP (module M00938, complete in this genome):
1. UDP => dUDP. dUDP + Thioredoxin disulfide + H2O <=> Thioredoxin + UDP (R02018, EC 1.17.4.1). Catalysed by ribonucleoside-diphosphate reductase alpha chain: AvCA_00810, nrdA (AvCA_33290); ribonucleoside-diphosphate reductase beta chain: nrdB (AvCA_33300).
2. dUDP <=> dUTP. ATP + dUDP <=> ADP + dUTP (R02331, EC 2.7.4.6). Catalysed by nucleoside-diphosphate kinase: ndk (AvCA_40330).
3. dUTP => dUMP. dUTP + H2O <=> dUMP + Diphosphate (R02100, EC 3.6.1.23). Catalysed by dUTP diphosphatase: dut (AvCA_02920).
4. dUMP => dTMP. dUMP + 5,10-Methylenetetrahydrofolate <=> Dihydrofolate + dTMP (R02101, EC 2.1.1.45). Catalysed by thymidylate synthase: thyA (AvCA_48170).
5. dTMP => dTDP. ATP + dTMP <=> ADP + dTDP (R02094, EC 2.7.4.9). Catalysed by dTMP kinase: tmk (AvCA_14970).
6. dTDP <=> dTTP. ATP + dTDP <=> ADP + dTTP (R02093, EC 2.7.4.6). Catalysed by nucleoside-diphosphate kinase: ndk.

Pyrimidine ribonucleotide biosynthesis, UMP => UDP/UTP,CDP/CTP (module M00052, complete in this genome):
1. UMP <=> UDP. ATP + UMP <=> ADP + UDP (R00158, EC 2.7.4.22). Catalysed by uridylate kinase: pyrH (AvCA_38970).
2. UDP <=> UTP. ATP + UDP <=> ADP + UTP (R00156, EC 2.7.4.6). Catalysed by nucleoside-diphosphate kinase: ndk.
3. UTP => CTP. ATP + UTP + Ammonia <=> ADP + Orthophosphate + CTP (R00571, EC 6.3.4.2). Catalysed by CTP synthase: pyrG (AvCA_38810). Alternatively: ATP + UTP + L-Glutamine + H2O <=> ADP + Orthophosphate + CTP + L-Glutamate (R00573, EC 6.3.4.2). Catalysed by CTP synthase: pyrG.
4. CTP <=> CDP. ATP + CDP <=> ADP + CTP (R00570, EC 2.7.4.6). Catalysed by nucleoside-diphosphate kinase: ndk.

Deoxyribonucleotide biosynthesis, ADP/GDP/CDP/UDP => dATP/dGTP/dCTP/dUTP (module M00053, complete in this genome):
1. ADP => dADP. dADP + Thioredoxin disulfide + H2O <=> Thioredoxin + ADP (R02017, EC 1.17.4.1). Catalysed by ribonucleoside-diphosphate reductase alpha chain: AvCA_00810, nrdA; ribonucleoside-diphosphate reductase beta chain: nrdB.
2. dADP => dATP. ATP + dADP <=> ADP + dATP (R01137, EC 2.7.4.6). Catalysed by nucleoside-diphosphate kinase: ndk.
3. New starting compound: GDP => dGDP. dGDP + Thioredoxin disulfide + H2O <=> GDP + Thioredoxin (R02019, EC 1.17.4.1). Catalysed by ribonucleoside-diphosphate reductase alpha chain: AvCA_00810, nrdA; ribonucleoside-diphosphate reductase beta chain: nrdB.
4. dGDP => dGTP. ATP + dGDP <=> ADP + dGTP (R01857, EC 2.7.4.6). Catalysed by nucleoside-diphosphate kinase: ndk.
5. New starting compound: CDP => dCDP. dCDP + Thioredoxin disulfide + H2O <=> Thioredoxin + CDP (R02024, EC 1.17.4.1). Catalysed by ribonucleoside-diphosphate reductase alpha chain: AvCA_00810, nrdA; ribonucleoside-diphosphate reductase beta chain: nrdB.
6. dCDP <=> dCTP. ATP + dCDP <=> ADP + dCTP (R02326, EC 2.7.4.6). Catalysed by nucleoside-diphosphate kinase: ndk.
7. New starting compound: UDP => dUDP. Reaction R02018 (AvCA_00810, nrdA, nrdB), as in step 1 of module M00938.
8. dUDP <=> dUTP. Reaction R02331 (ndk), as in step 2 of module M00938.

De novo pyrimidine biosynthesis, glutamine (+ PRPP) => UMP (module M00051, partly present):
1. L-Glutamine => Carbamoyl phosphate. 2 ATP + L-Glutamine + HCO3- + H2O <=> 2 ADP + Orthophosphate + L-Glutamate + Carbamoyl phosphate (R00575, EC 6.3.5.5). Catalysed by carbamoyl-phosphate synthase large subunit: carB (AvCA_42930); carbamoyl-phosphate synthase small subunit: carA (AvCA_42940).
2. Carbamoyl phosphate => N-Carbamoyl-L-aspartate. Carbamoyl phosphate + L-Aspartate <=> Orthophosphate + N-Carbamoyl-L-aspartate (R01397, EC 2.1.3.2). Catalysed by aspartate carbamoyltransferase catalytic subunit: pyrB (AvCA_03120).
3. N-Carbamoyl-L-aspartate <=> (S)-Dihydroorotate. (S)-Dihydroorotate + H2O <=> N-Carbamoyl-L-aspartate (R01993, EC 3.5.2.3). Catalysed by dihydroorotase: pyrC (AvCA_03110), pyrC2 (AvCA_14070).
4. (S)-Dihydroorotate <=> Orotate. (S)-Dihydroorotate + Fumarate <=> Orotate + Succinate (R01867, EC 1.3.98.1). Catalysed by dihydroorotate dehydrogenase (fumarate): AvCA_16810. Alternatively: (S)-Dihydroorotate + Quinone <=> Orotate + Hydroquinone (R01868, EC 1.3.5.2). Catalysed by dihydroorotate dehydrogenase: pyrD (AvCA_18900).
5. Orotate + 5-Phospho-alpha-D-ribose 1-diphosphate <=> Orotidine 5'-phosphate. Orotidine 5'-phosphate + Diphosphate <=> Orotate + 5-Phospho-alpha-D-ribose 1-diphosphate (R01870, EC 2.4.2.10). Catalysed by orotate phosphoribosyltransferase: pyrE (AvCA_02880).
6. Orotidine 5'-phosphate => UMP. Orotidine 5'-phosphate <=> UMP + CO2 (R00965, EC 4.1.1.23). Catalysed by orotidine-5'-phosphate decarboxylase: pyrF (AvCA_15250).

Further reactions:
* Uracil => (Z)-3-Ureidoacrylate peracid. Uracil + Reduced FMN + Oxygen <=> (Z)-3-Ureidoacrylate peracid + FMN (R09936, EC 1.14.99.46). Catalysed by flavin reductase: AvCA_15070.
* Uracil => UMP. UMP + Diphosphate <=> Uracil + 5-Phospho-alpha-D-ribose 1-diphosphate (R00966, EC 2.4.2.9). Catalysed by uracil phosphoribosyltransferase: upp (AvCA_41360); pyrimidine operon attenuation protein / uracil phosphoribosyltransferase: pyrR (AvCA_03130).
* UMP => Uridine. UMP + H2O <=> Uridine + Orthophosphate (R00963, EC 3.1.3.5). Catalysed by 5'-nucleotidase: AvCA_00130; 5'/3'-nucleotidase: surE (AvCA_38710).
* UMP => Uracil. UMP + H2O <=> Uracil + D-Ribose 5-phosphate (R12955, EC 3.2.2.10). Catalysed by pyrimidine/purine-5'-nucleotide nucleosidase: AvCA_27090.
* Uridine <=> Uracil. Uridine + Orthophosphate <=> Uracil + alpha-D-Ribose 1-phosphate (R01876, EC 2.4.2.2). Catalysed by purine/pyrimidine-nucleoside phosphorylase: AvCA_29860.
* dUMP => dUDP. ATP + dUMP <=> ADP + dUDP (R02098, EC 2.7.4.9). Catalysed by dTMP kinase: tmk.
* dUMP => Deoxyuridine. dUMP + H2O <=> Deoxyuridine + Orthophosphate (R02102, EC 3.1.3.5). Catalysed by 5'-nucleotidase: AvCA_00130; 5'/3'-nucleotidase: surE.
* dTMP => Thymidine. dTMP + H2O <=> Thymidine + Orthophosphate (R01569, EC 3.1.3.5). Catalysed by 5'-nucleotidase: AvCA_00130; 5'/3'-nucleotidase: surE.
* dTMP => Thymine. dTMP + H2O <=> Thymine + 2-Deoxy-D-ribose 1-phosphate (R12956, EC 3.2.2.10). Catalysed by pyrimidine/purine-5'-nucleotide nucleosidase: AvCA_27090.
* Thymidine <=> Thymine + 2-Deoxy-D-ribose 1-phosphate. Thymidine + Orthophosphate <=> Thymine + 2-Deoxy-D-ribose 1-phosphate (R01570, EC 2.4.2.2). Catalysed by purine/pyrimidine-nucleoside phosphorylase: AvCA_29860.
* dTTP => dTMP. dTTP + H2O <=> dTMP + Diphosphate (R11323, EC 3.6.1.9, 3.6.1.-). Catalysed by nucleoside triphosphate diphosphatase: mazG (AvCA_36950); nucleoside triphosphate pyrophosphatase: maf (AvCA_12680).
* UTP => UMP. UTP + H2O <=> UMP + Diphosphate (R00662, EC 3.6.1.9, 3.6.1.-). Catalysed by nucleoside triphosphate diphosphatase: mazG; nucleoside triphosphate pyrophosphatase: maf; UTP pyrophosphatase: AvCA_05640.
* CTP => CMP. CTP + H2O <=> CMP + Diphosphate (R00515, EC 3.6.1.9, 3.6.1.-). Catalysed by nucleoside triphosphate diphosphatase: mazG; nucleoside triphosphate pyrophosphatase: maf.
* CMP => Cytosine. CMP + H2O <=> Cytosine + D-Ribose 5-phosphate (R00510, EC 3.2.2.10). Catalysed by pyrimidine/purine-5'-nucleotide nucleosidase: AvCA_27090.
* Cytosine => Uracil. Cytosine + H2O <=> Uracil + Ammonia (R00974, EC 3.5.4.1). Catalysed by cytosine/creatinine deaminase: codA (AvCA_30170).
* Cytosine <=> Cytidine. Cytidine + Orthophosphate <=> Cytosine + alpha-D-Ribose 1-phosphate (R02296, EC 2.4.2.2). Catalysed by purine/pyrimidine-nucleoside phosphorylase: AvCA_29860.
* CMP => Cytidine. CMP + H2O <=> Cytidine + Orthophosphate (R00511, EC 3.1.3.5). Catalysed by 5'-nucleotidase: AvCA_00130; 5'/3'-nucleotidase: surE.
* CMP <=> CDP. ATP + CMP <=> ADP + CDP (R00512, EC 2.7.4.25). Catalysed by CMP/dCMP kinase: cmk (AvCA_15860).
* dCMP => Deoxycytidine. dCMP + H2O <=> Deoxycytidine + Orthophosphate (R01664, EC 3.1.3.5). Catalysed by 5'-nucleotidase: AvCA_00130; 5'/3'-nucleotidase: surE.
* dCMP <=> dCDP. ATP + dCMP <=> ADP + dCDP (R01665, EC 2.7.4.25). Catalysed by CMP/dCMP kinase: cmk.
* 2'-Deoxy-5-hydroxymethylcytidine-5'-diphosphate => 2'-Deoxy-5-hydroxymethylcytidine-5'-triphosphate. 2'-Deoxy-5-hydroxymethylcytidine-5'-diphosphate + ATP <=> 2'-Deoxy-5-hydroxymethylcytidine-5'-triphosphate + ADP (R00139, EC 2.7.4.6). Catalysed by nucleoside-diphosphate kinase: ndk.
* dCTP => dUTP. dCTP + H2O <=> dUTP + Ammonia (R02325, EC 3.5.4.13). Catalysed by dCTP deaminase: dcd (AvCA_19300).
* 5-Methylcytosine => Thymine. 5-Methylcytosine + H2O <=> Thymine + Ammonia (R01411, EC 3.5.4.1). Catalysed by cytosine/creatinine deaminase: codA.
* 3'-UMP => Uridine. 3'-UMP + H2O <=> Uridine + Orthophosphate (R01877, EC 3.1.3.6). Catalysed by 5'/3'-nucleotidase: surE.
* 3'-CMP => Cytidine. 3'-CMP + H2O <=> Cytidine + Orthophosphate (R02370, EC 3.1.3.6). Catalysed by 5'/3'-nucleotidase: surE.

Modules complete in this genome:
* Pyrimidine ribonucleotide biosynthesis, UMP => UDP/UTP,CDP/CTP (M00052)
* Deoxyribonucleotide biosynthesis, ADP/GDP/CDP/UDP => dATP/dGTP/dCTP/dUTP (M00053)
* Pyrimidine deoxyribonucleotide biosynthesis, UDP => dTTP (M00938)
